Pathway: Cysteine and methionine metabolism - Cereibacter sphaeroides ATCC 17025
KEGG pathway rsq00270
Organism: Cereibacter sphaeroides ATCC 17025 (Prokaryotes > Bacteria > Alphaproteobacteria > Cereibacter)
Projected from a reference pathway through KEGG orthologs, so not all of it need apply to this organism.
Class: Metabolism > Amino acid metabolism

Cysteine and methionine are sulfur-containing amino acids. Cysteine is synthesized from serine through different pathways in different organism groups. In bacteria and plants, cysteine is converted from serine (via acetylserine) by transfer of hydrogen sulfide. In animals, methionine-derived homocysteine is used as sulfur source and its condensation product with serine (cystathionine) is converted to cysteine. Cysteine is metabolized to pyruvate in multiple routes. Methionine is an essential amino acid, which animals cannot synthesize. In bacteria and plants, methionine is synthesized from aspartate. S-Adenosylmethionine (SAM), synthesized from methionine and ATP, is a methyl group donor in many important transfer reactions including DNA methylation for regulation of gene expression. SAM may also be used to regenerate methionine in the methionine salvage pathway.

Methionine biosynthesis, aspartate => homoserine => methionine (module M00017, complete in this genome)
1. L-Aspartate => 4-Phospho-L-aspartate. ATP + L-Aspartate <=> ADP + 4-Phospho-L-aspartate (R00480, EC 2.7.2.4). Catalysed by aspartate kinase: Rsph17025_0636.
2. 4-Phospho-L-aspartate => L-Aspartate 4-semialdehyde. L-Aspartate 4-semialdehyde + Orthophosphate + NADP+ <=> 4-Phospho-L-aspartate + NADPH + H+ (R02291, EC 1.2.1.11). Catalysed by aspartate-semialdehyde dehydrogenase: Rsph17025_0034.
3. L-Aspartate 4-semialdehyde <=> L-Homoserine. L-Homoserine + NAD+ <=> L-Aspartate 4-semialdehyde + NADH + H+ (R01773, EC 1.1.1.3). Catalysed by homoserine dehydrogenase: Rsph17025_0834. Alternatively: L-Homoserine + NADP+ <=> L-Aspartate 4-semialdehyde + NADPH + H+ (R01775, EC 1.1.1.3). Catalysed by homoserine dehydrogenase: Rsph17025_0834.
4. L-Homoserine <=> O-Succinyl-L-homoserine. Succinyl-CoA + L-Homoserine <=> CoA + O-Succinyl-L-homoserine (R01777, EC 2.3.1.46). Catalysed by homoserine O-succinyltransferase/O-acetyltransferase: Rsph17025_2166.
5. O-Succinyl-L-homoserine => L-Cystathionine. O-Succinyl-L-homoserine + L-Cysteine <=> L-Cystathionine + Succinate (R03260, EC 2.5.1.48). Catalysed by cystathionine gamma-synthase: Rsph17025_0780, Rsph17025_4330.
6. From the product of step 3: L-Homoserine => O-Phospho-L-homoserine. Reaction R01771. No gene is listed for this step.
7. O-Phospho-L-homoserine => L-Cystathionine. Reaction R13363. No gene is listed for this step.
8. L-Cystathionine => L-Homocysteine. L-Cystathionine + H2O <=> L-Homocysteine + Ammonia + Pyruvate (R01286, EC 4.4.1.13). Catalysed by cysteine-S-conjugate beta-lyase: Rsph17025_0147.
9. L-Homocysteine => L-Methionine. 5-Methyltetrahydrofolate + L-Homocysteine <=> Tetrahydrofolate + L-Methionine (R00946, EC 2.1.1.13). Catalysed by 5-methyltetrahydrofolate--homocysteine methyltransferase: Rsph17025_0709, Rsph17025_1028, Rsph17025_3657, Rsph17025_3658.

Cysteine biosynthesis, serine => cysteine (module M00021, complete in this genome)
1. L-Serine <=> O-Acetyl-L-serine. L-Serine + Acetyl-CoA <=> O-Acetyl-L-serine + CoA (R00586, EC 2.3.1.30). Catalysed by serine O-acetyltransferase: Rsph17025_0756, Rsph17025_1091, Rsph17025_3892.
2. O-Acetyl-L-serine + Hydrogen sulfide => L-Cysteine. O-Acetyl-L-serine + Hydrogen sulfide <=> L-Cysteine + Acetate (R00897, EC 2.5.1.47). Catalysed by cysteine synthase: Rsph17025_0819, Rsph17025_2921.

Methionine degradation (module M00035, partly present)
1. L-Methionine => S-Adenosyl-L-methionine. Orthophosphate + Diphosphate + S-Adenosyl-L-methionine <=> ATP + L-Methionine + H2O (R00177, EC 2.5.1.6). Catalysed by S-adenosylmethionine synthetase: Rsph17025_3877.
2. S-Adenosyl-L-methionine => S-Adenosyl-L-homocysteine. Reaction R04858. No gene is listed for this step.
3. S-Adenosyl-L-homocysteine => L-Homocysteine. S-Adenosyl-L-homocysteine + H2O <=> Adenosine + L-Homocysteine (R00192, EC 3.13.2.1). Catalysed by adenosylhomocysteinase: Rsph17025_2964.
4. L-Serine + L-Homocysteine => L-Cystathionine. Reaction R01290. No gene is listed for this step.

Further reactions
- 5'-Methylthioadenosine => S-Methyl-5-thio-D-ribose 1-phosphate. 5'-Methylthioadenosine + Orthophosphate <=> Adenine + S-Methyl-5-thio-D-ribose 1-phosphate (R01402, EC 2.4.2.28). Catalysed by 5'-methylthioadenosine phosphorylase: Rsph17025_0626; purine-nucleoside/S-methyl-5'-thioadenosine phosphorylase / adenosine deaminase: Rsph17025_0258.
- S-Methyl-5-thio-D-ribose 1-phosphate <=> S-Methyl-5-thio-D-ribulose 1-phosphate (R04420, EC 5.3.1.23). Catalysed by methylthioribose-1-phosphate isomerase: Rsph17025_1886.
- Methanethiol => L-Methionine. O-Acetyl-L-homoserine + Methanethiol <=> L-Methionine + Acetate (R00651, EC 2.5.1.49). Catalysed by O-acetylhomoserine (thiol)-lyase: Rsph17025_0776, Rsph17025_1060.
- L-Homoserine => O-Acetyl-L-homoserine. Acetyl-CoA + L-Homoserine <=> CoA + O-Acetyl-L-homoserine (R01776, EC 2.3.1.31). Catalysed by homoserine O-succinyltransferase/O-acetyltransferase: Rsph17025_2166.
- O-Acetyl-L-homoserine => L-Homocysteine. O-Acetyl-L-homoserine + Hydrogen sulfide <=> L-Homocysteine + Acetate (R01287, EC 2.5.1.49). Catalysed by O-acetylhomoserine (thiol)-lyase: Rsph17025_0776, Rsph17025_1060.
- O-Acetyl-L-homoserine => L-Homocysteine. O-Acetyl-L-homoserine + Thiosulfate + Thioredoxin + H+ <=> L-Homocysteine + Sulfite + Thioredoxin disulfide + Acetate (R02026). Catalysed by cystathionine gamma-synthase: Rsph17025_0780, Rsph17025_4330; O-acetylhomoserine (thiol)-lyase: Rsph17025_0776, Rsph17025_1060.
- O-Acetyl-L-homoserine => L-Cystathionine. O-Acetyl-L-homoserine + L-Cysteine <=> L-Cystathionine + Acetate (R03217, EC 2.5.1.48). Catalysed by cystathionine gamma-synthase: Rsph17025_0780, Rsph17025_4330.
- O-Succinyl-L-homoserine => 2-Oxobutanoate. O-Succinyl-L-homoserine + H2O <=> 2-Oxobutanoate + Succinate + Ammonia (R00999, EC 2.5.1.48). Catalysed by cystathionine gamma-synthase: Rsph17025_0780, Rsph17025_4330.
- 2-Oxobutanoate <=> (S)-2-Aminobutanoate. (S)-2-Aminobutanoate + 2-Oxoglutarate <=> 2-Oxobutanoate + L-Glutamate (R10991, EC 2.6.1.42). Catalysed by branched-chain amino acid aminotransferase: Rsph17025_2653, Rsph17025_2786, Rsph17025_2277.
- (S)-2-Aminobutanoate => gamma-L-Glutamyl-L-2-aminobutyrate. ATP + L-Glutamate + (S)-2-Aminobutanoate <=> ADP + Orthophosphate + gamma-L-Glutamyl-L-2-aminobutyrate (R10993, EC 6.3.2.2). Catalysed by glutamate---cysteine ligase: Rsph17025_0214.
- gamma-L-Glutamyl-L-2-aminobutyrate => Ophthalmate. ATP + gamma-L-Glutamyl-L-2-aminobutyrate + Glycine <=> ADP + Orthophosphate + Ophthalmate (R10994, EC 6.3.2.3). Catalysed by glutathione synthase: Rsph17025_0473.
- O-Succinyl-L-homoserine => L-Homocysteine. O-Succinyl-L-homoserine + Hydrogen sulfide <=> L-Homocysteine + Succinate (R01288, EC 2.5.1.48, 2.5.1.-). Catalysed by cystathionine gamma-synthase: Rsph17025_0780, Rsph17025_4330; O-succinylhomoserine sulfhydrylase: Rsph17025_0638.
- L-Cysteine <=> Pyruvate. L-Cysteine + H2O <=> Hydrogen sulfide + Pyruvate + Ammonia (R00782, EC 4.4.1.13). Catalysed by cysteine-S-conjugate beta-lyase: Rsph17025_0147.
- 3-Sulfino-L-alanine => 3-Sulfinylpyruvate. 3-Sulfino-L-alanine + 2-Oxoglutarate <=> 3-Sulfinylpyruvate + L-Glutamate (R02619, EC 2.6.1.1). Catalysed by aspartate aminotransferase: Rsph17025_0412, Rsph17025_2058; aspartate aminotransferase: Rsph17025_0121.
- Mercaptopyruvate => Pyruvate. Mercaptopyruvate + Thioredoxin <=> Hydrogen sulfide + Pyruvate + Thioredoxin disulfide (R03105, EC 2.8.1.2). Catalysed by thiosulfate/3-mercaptopyruvate sulfurtransferase: Rsph17025_0122, Rsph17025_0747, Rsph17025_1774.
- L-Cysteine <=> Mercaptopyruvate. L-Cysteine + 2-Oxoglutarate <=> Mercaptopyruvate + Glutamate (R00896, EC 2.6.1.1). Catalysed by aspartate aminotransferase: Rsph17025_0412, Rsph17025_2058; aspartate aminotransferase: Rsph17025_0121.
- L-Cysteate <=> 3-Sulfopyruvate. L-Cysteate + 2-Oxoglutarate <=> 3-Sulfopyruvate + L-Glutamate (R02433, EC 2.6.1.1). Catalysed by aspartate aminotransferase: Rsph17025_0412, Rsph17025_2058; aspartate aminotransferase: Rsph17025_0121.
- L-Cystine => Thiocysteine. L-Cystine + H2O <=> Pyruvate + Ammonia + Thiocysteine (R02408, EC 4.4.1.13). Catalysed by cysteine-S-conjugate beta-lyase: Rsph17025_0147.
- L-Serine => Dehydroalanine. L-Serine <=> Dehydroalanine + H2O (R00590, EC 4.3.1.17). Catalysed by L-serine dehydratase: Rsph17025_0881.
- O-Phospho-L-serine <=> 3-Phosphonooxypyruvate. O-Phospho-L-serine + 2-Oxoglutarate <=> 3-Phosphonooxypyruvate + L-Glutamate (R04173, EC 2.6.1.52). Catalysed by phosphoserine aminotransferase: Rsph17025_0009.
- 3-Phosphonooxypyruvate <=> 3-Phospho-D-glycerate. 3-Phospho-D-glycerate + NAD+ <=> 3-Phosphonooxypyruvate + NADH + H+ (R01513, EC 1.1.1.95). Catalysed by D-3-phosphoglycerate dehydrogenase / 2-oxoglutarate reductase: Rsph17025_0010, Rsph17025_2050.
- O-Phospho-L-serine => L-Cysteine. O-Phospho-L-serine + Hydrogen sulfide <=> L-Cysteine + Orthophosphate (R07274, EC 2.5.1.47). Catalysed by cysteine synthase: Rsph17025_0819, Rsph17025_2921.
- L-Methionine S-oxide => L-Methionine. L-Methionine + Thioredoxin disulfide + H2O <=> L-Methionine S-oxide + Thioredoxin (R02025, EC 1.8.4.14). Catalysed by L-methionine (R)-S-oxide reductase: Rsph17025_2907.
- (2R)-3-Sulfolactate <=> 3-Sulfopyruvate. (2R)-3-Sulfolactate + NAD+ <=> 3-Sulfopyruvate + NADH + H+ (R07136, EC 1.1.1.37). Catalysed by malate dehydrogenase: Rsph17025_0080.

Modules complete in this genome
- Cysteine biosynthesis, serine => cysteine (M00021)
- Methionine biosynthesis, aspartate => homoserine => methionine (M00017)
